AOryzifermentans (Anna-cell/mimeco): trans-3-hydroxy-L-proline degradation
Organism: an organism or community that the file does not name
4 reactions and 1 gene.

reaction | equation | compartment | EC | gene rule | PMID
rxn00928_c0: L-proline:NAD+ 2-oxidoreductase | 2 H+ + NADH + 1-Pyrroline-2-carboxylate → NAD + L-Proline | cytosol | 1.5.1.1 | WP_089178770.1 | -
rxn00930_c0: L-proline:NADP+ 2-oxidoreductase | 2 H+ + NADPH + 1-Pyrroline-2-carboxylate → NADP + L-Proline | cytosol | 1.5.1.1 | WP_089178770.1 | -
rxn01578_c0: L-Pipecolate:NAD+ 2-oxidoreductase | NAD + L-Pipecolate → 2 H+ + NADH + delta1-Piperideine-2-carboxylate | cytosol | 1.5.1.1 | WP_089178770.1 | -
rxn01579_c0: L-Pipecolate:NADP+ 2-oxidoreductase | NADP + L-Pipecolate → 2 H+ + NADPH + delta1-Piperideine-2-carboxylate | cytosol | 1.5.1.1 | WP_089178770.1 | -